Path2Models BMID000000141424: Amino sugar and nucleotide sugar metabolism
Organism: Stigmatella aurantiaca (strain DW4/3-1)
40 reactions and 66 genes.
The model assigns no subsystems; reactions are grouped by the KEGG pathway of their KEGG reaction, so a group may be only a fragment of its pathway. Arrows are two-way because the pipeline did not curate directions.

1. GDP-mannose 4,6-hydro-lyase (GDP-4-dehydro-6-deoxy-D-mannose-forming) (MNXR2783_i), EC 4.2.1.47
   H2O + GDP-4-dehydro-6-deoxy-alpha-D-mannose(2-) ⇌ GDP-alpha-D-mannose  (intracellular)
   Genes: STAUR_6035 or MetaCyc_GCZI_6035_MONOMER

2. GTP:alpha-D-mannose-1-phosphate guanylyltransferase (MNXR3412_i), EC 2.7.7.13
   H(+) + GTP + alpha-D-mannose 1-phosphate(2-) ⇌ diphosphate(3-) + GDP-alpha-D-mannose  (intracellular)
   Genes: STAUR_6219 or STAUR_7295 or MetaCyc_GCZI_7295_MONOMER

3. GDP:D-mannose-1-phosphate guanylyltransferase (MNXR55693_i), EC 2.7.7.22
   H(+) + GDP-alpha-D-mannose + phosphate ⇌ H(+) + GDP(2-) + alpha-D-mannose 1-phosphate(2-)  (intracellular)
   Genes: STAUR_6219 or STAUR_7295 or MetaCyc_GCZI_7295_MONOMER

4. D-mannose 6-phosphate 1,6-phosphomutase (MNXR4351_i), EC 5.4.2.8
   alpha-D-mannose 1-phosphate(2-) ⇌ D-mannopyranose 6-phosphate(2-)  (intracellular)
   Genes: STAUR_6378 or STAUR_7260 or MetaCyc_GCZI_7260_MONOMER

5. Protein-N(pai)-phosphohistidine:sugar N(pai)-phosphotransferase (MNXR15097_i), EC 2.7.1.69
   2 H(+) + D-mannopyranose 6-phosphate(2-) + Protein histidine ⇌ D-mannopyranose + Protein N(pi)-phospho-L-histidine  (intracellular)
   Genes: STAUR_7339 or STAUR_7340 or STAUR_7341 or STAUR_7342

6. Protein-N(pai)-phosphohistidine:sugar N(pai)-phosphotransferase (MNXR15961_i), EC 2.7.1.69
   2 H(+) + N-acetyl-D-glucosamine 6-phosphate + Protein histidine ⇌ N-acetyl-D-glucosamine + Protein N(pi)-phospho-L-histidine  (intracellular)
   Genes: STAUR_5313

7. chitobiose N-acetylglucosaminohydrolase (MNXR5635_i), EC 3.2.1.52
   N,N'-diacetylchitobiose + H2O ⇌ 2 N-acetyl-D-glucosamine  (intracellular)
   Genes: STAUR_1279 or STAUR_1618 or STAUR_3178 or STAUR_5314 or MetaCyc_GCZI_5314_MONOMER

8. D-Mannitol:NAD+ 2-oxidoreductase (MNXR35573_i), EC 3.2.1.14
   H2O + chitin ⇌ N-acetyl-D-glucosamine + chitin  (intracellular)
   Genes: STAUR_4003 or STAUR_4768 or STAUR_5317 or STAUR_6235

9. [1,4-(N-Acetyl-beta-D-glucosaminyl)]n glycanohydrolase (MNXR35709_i), EC 3.2.1.14
   H2O + chitin ⇌ N-acetyl-D-glucosaminide + chitin  (intracellular)
   Genes: STAUR_4003 or STAUR_4768 or STAUR_5317 or STAUR_6235

10. ATP:D-mannose 6-phosphotransferase (MNXR2949_i), EC 2.7.1.1, 2.7.1.7
   H(+) + D-mannopyranose 6-phosphate(2-) + ADP ⇌ D-mannopyranose + ATP  (intracellular)
   Genes: STAUR_7339 or STAUR_7340 or STAUR_7341 or STAUR_7342

11. D-mannose-6-phosphate aldose-ketose-isomerase (MNXR35641_i), EC 5.3.1.8
   beta-D-fructofuranose 6-phosphate(2-) ⇌ D-mannopyranose 6-phosphate(2-)  (intracellular)

12. UTP:alpha-D-glucose-1-phosphate uridylyltransferase (MNXR37123_i), EC 2.7.7.9
   H(+) + diphosphate(3-) + UDP-D-glucose(2-) ⇌ H(+) + UTP (3-) + alpha-D-glucose 1-phosphate(2-)  (intracellular)
   Genes: STAUR_4427 or MetaCyc_GCZI_4427_MONOMER

13. alpha-D-Glucose 1-phosphate 1,6-phosphomutase (MNXR34277_i), EC 5.4.2.10, 5.4.2.2, 5.4.2.5, 5.4.2.6, 5.4.2.8
   alpha-D-glucose 6-phosphate(2-) ⇌ alpha-D-glucose 1-phosphate(2-)  (intracellular)
   Genes: STAUR_2916 or STAUR_7260 or MetaCyc_GCZI_7260_MONOMER or MetaCyc_GCZI_2916_MONOMER

14. ATP:alpha-D-glucose-1-phosphate adenylyltransferase (MNXR33815_i), EC 2.7.7.27
   H(+) + ATP + alpha-D-glucose 1-phosphate(2-) ⇌ diphosphate(3-) + ADP-D-glucose  (intracellular)
   Genes: STAUR_2298 or STAUR_4939 or MetaCyc_GCZI_4939_MONOMER or MetaCyc_GCZI_2298_MONOMER

15. UTP:N-acetyl-alpha-D-glucosamine-1-phosphate uridylyltransferase (MNXR5200_i), EC 2.7.7.23
   H(+) + diphosphate(3-) + UDP-N-acetyl-alpha-D-glucosamine(2-) ⇌ H(+) + UTP (3-) + N-acetyl-alpha-D-glucosamine 1-phosphate(2-)  (intracellular)
   Genes: STAUR_2145 or MetaCyc_GCZI_2145_MONOMER

16. Acetyl-CoA:D-glucosamine-1-phosphate N-acetyltransferase (MNXR2417_i), EC 2.3.1.157
   H(+) + CoA + N-acetyl-alpha-D-glucosamine 1-phosphate(2-) ⇌ acetyl-CoA(4-) + alpha-D-glucosamine 1-phosphate(1-)  (intracellular)
   Genes: STAUR_2145

17. acetyl-CoA:D-glucosamine-6-phosphate N-acetyltransferase (MNXR375_i), EC 2.3.1.4
   H(+) + CoA + N-acetyl-D-glucosamine 6-phosphate ⇌ acetyl-CoA(4-) + 2-ammonio-2-deoxy-D-glucopyranose 6-phosphate(1-)  (intracellular)
   Genes: STAUR_5308

18. L-glutamine:D-fructose-6-phosphate isomerase (deaminating) (MNXR37162_i), EC 2.6.1.16
   L-glutamine zwitterion + beta-D-fructofuranose 6-phosphate(2-) ⇌ 2-ammonio-2-deoxy-D-glucopyranose 6-phosphate(1-) + L-glutamate  (intracellular)
   Genes: STAUR_2146 or STAUR_5309 or STAUR_1418 or MetaCyc_GCZI_2146_MONOMER or MetaCyc_GCZI_5309_MONOMER

19. D-glucosamine-6-phosphate aminohydrolase (ketol isomerizing) (MNXR37125_i), EC 3.5.99.6
   H2O + 2-ammonio-2-deoxy-D-glucopyranose 6-phosphate(1-) ⇌ NH4(+) + beta-D-fructofuranose 6-phosphate(2-)  (intracellular)
   Genes: STAUR_1418 or STAUR_2146 or STAUR_5309 or MetaCyc_GCZI_1418_MONOMER

20. alpha-D-Glucose 6-phosphate ketol-isomerase (MNXR35757_i), EC 5.3.1.9
   beta-D-fructofuranose 6-phosphate(2-) ⇌ alpha-D-glucose 6-phosphate(2-)  (intracellular)
   Genes: STAUR_0949 or MetaCyc_GCZI_949_MONOMER

21. ATP:alpha-D-glucose 6-phosphotransferase (MNXR14890_i), EC 2.7.1.1, 2.7.1.2
   H(+) + alpha-D-glucose 6-phosphate(2-) + ADP ⇌ ATP + alpha-D-glucose  (intracellular)
   Genes: STAUR_0404 or STAUR_7259

22. Polyphosphate:D-glucose 6-phosphotransferase (MNXR14977_i), EC 2.7.1.63
   an oligophosphate + alpha-D-glucose ⇌ an oligophosphate + alpha-D-glucose 6-phosphate(2-)  (intracellular)
   Genes: STAUR_0404 or STAUR_7259

23. ATP:D-fructose 6-phosphotransferase (MNXR35952_i), EC 2.7.1.1, 2.7.1.4
   H(+) + ADP + beta-D-fructofuranose 6-phosphate(2-) ⇌ beta-D-fructofuranose + ATP  (intracellular)
   Genes: STAUR_1695 or STAUR_2057 or MetaCyc_GCZI_1695_MONOMER

24. N-Acetyl-D-glucosamine-6-phosphate amidohydrolase (MNXR542_i), EC 3.5.1.25
   H2O + N-acetyl-D-glucosamine 6-phosphate ⇌ acetate + 2-ammonio-2-deoxy-D-glucopyranose 6-phosphate(1-)  (intracellular)
   Genes: STAUR_5308 or MetaCyc_GCZI_5308_MONOMER

25. D-Glucosamine 1-phosphate 1,6-phosphomutase (MNXR4183_i), EC 5.4.2.10, 5.4.2.2
   alpha-D-glucosamine 1-phosphate(1-) ⇌ 2-ammonio-2-deoxy-D-glucopyranose 6-phosphate(1-)  (intracellular)
   Genes: STAUR_4733 or MetaCyc_GCZI_4733_MONOMER

26. R07659 (MNXR32552_i), EC 2.6.1.87
   UDP-4-amino-4-deoxy-beta-L-arabinose + 2-oxoglutarate ⇌ UDP-beta-L-threo-pentopyranos-4-ulose(2-) + L-glutamate  (intracellular)

27. R07658 (MNXR5228_i), EC 1.1.1.305
   NAD(+) + UDP-alpha-D-glucuronate(3-) ⇌ NADH(2-) + CO(2) + UDP-beta-L-threo-pentopyranos-4-ulose(2-)  (intracellular)

28. UDP-glucose:NAD+ 6-oxidoreductase (MNXR24865_i), EC 1.1.1.22
   H2O + UDP-D-glucose(2-) + 2 NAD(+) ⇌ 3 H(+) + 2 NADH(2-) + UDP-alpha-D-glucuronate(3-)  (intracellular)
   Genes: STAUR_1601 or MetaCyc_GCZI_1601_MONOMER

29. UDP-N-acetylmuramate:NADP+ oxidoreductase (MNXR56251_i), EC 1.1.1.158
   H(+) + NADH(2-) + UDP-N-acetyl-3-O-(1-carboxylatovinyl)-alpha-D-glucosamine ⇌ UDP-N-acetyl-alpha-D-muramate + NAD(+)  (intracellular)
   Genes: STAUR_6260

30. UDP-N-acetyl-D-glucosamine:NAD+ 6-oxidoreductase (MNXR56579_i), EC 1.1.1.136
   H2O + UDP-N-acetyl-alpha-D-glucosamine(2-) + 2 NAD(+) ⇌ 3 H(+) + 2 NADH(2-) + UDP-N-2-acetamido-2-deoxy-alpha-D-glucuronate  (intracellular)
   Genes: STAUR_3426

31. UDP-N-acetylmuramate:NADP+ oxidoreductase (MNXR55988_i), EC 1.1.1.158
   H(+) + UDP-N-acetyl-3-O-(1-carboxylatovinyl)-alpha-D-glucosamine + NADPH ⇌ NADP(+) + UDP-N-acetyl-alpha-D-muramate  (intracellular)
   Genes: STAUR_6260 or MetaCyc_GCZI_6260_MONOMER

32. GDP-6-deoxy-D-mannose:NADP+ 4-oxidoreductase (MNXR7166_i), EC 1.1.1.187, 1.1.1.281
   H(+) + GDP-4-dehydro-6-deoxy-alpha-D-mannose(2-) + NADPH ⇌ GDP-6-deoxy-alpha-D-mannose + NADP(+)  (intracellular)
   Genes: MetaCyc_GCZI_6036_MONOMER

33. UDP-glucose:alpha-D-galactose-1-phosphate uridylyltransferase (MNXR56013_i), EC 2.7.7.12
   alpha-D-galactose 1-phosphate(2-) + UDP-D-glucose(2-) ⇌ alpha-D-glucose 1-phosphate(2-) + UDP-alpha-D-galactose  (intracellular)

34. UDP-glucose 4-epimerase (MNXR55998_i), EC 5.1.3.2
   UDP-D-glucose(2-) ⇌ UDP-alpha-D-galactose  (intracellular)
   Genes: STAUR_2714 or STAUR_4028 or STAUR_4493 or MetaCyc_GCZI_4028_MONOMER

35. ATP:D-galactose 1-phosphotransferase (MNXR32659_i), EC 2.7.1.6
   H(+) + alpha-D-galactose 1-phosphate(2-) + ADP ⇌ ATP + D-galactopyranose  (intracellular)
   Genes: STAUR_4423

36. UDP-N-acetyl-D-glucosamine 2-epimerase (MNXR55977_i), EC 3.2.1.-, 3.2.1.183, 5.1.3.14
   H2O + UDP-N-acetyl-alpha-D-glucosamine(2-) ⇌ H(+) + UDP + N-acetyl-alpha-D-mannosamine  (intracellular)
   Genes: STAUR_1668

37. UDP-N-acetyl-D-glucosamine 2-epimerase (MNXR55976_i), EC 5.1.3.14
   UDP-N-acetyl-alpha-D-glucosamine(2-) ⇌ UDP-N-acetyl-alpha-D-mannosamine  (intracellular)
   Genes: STAUR_1668 or MetaCyc_GCZI_1668_MONOMER

38. Phosphoenolpyruvate:UDP-N-acetyl-D-glucosamine 1-carboxyvinyl-transferase (MNXR55980_i), EC 2.5.1.7
   UDP-N-acetyl-alpha-D-glucosamine(2-) + phosphoenolpyruvate ⇌ UDP-N-acetyl-3-O-(1-carboxylatovinyl)-alpha-D-glucosamine + phosphate  (intracellular)
   Genes: STAUR_5697 or MetaCyc_GCZI_5697_MONOMER

39. N-acetylmuramate 6-phosphate hydro-lyase (N-acetyl-D-glucosamine 6-phosphate forming) (MNXR393_i), EC 4.2.1.126
   (R)-lactate + N-acetyl-D-glucosamine 6-phosphate ⇌ N-acetyl-beta-muramate 6-phosphate + H2O  (intracellular)
   Genes: STAUR_3441 or STAUR_5311

40. R07660 (MNXR5267_i), EC 2.1.2.13
   H(+) + UDP-4-deoxy-4-formamido-beta-L-arabinose + (6S)-5,6,7,8-tetrahydrofolate ⇌ UDP-4-amino-4-deoxy-beta-L-arabinose + 10-formyltetrahydrofolate(2-)  (intracellular)

Genes: STAUR_0949, MetaCyc_GCZI_949_MONOMER, STAUR_2916, STAUR_7260, MetaCyc_GCZI_7260_MONOMER, MetaCyc_GCZI_2916_MONOMER, STAUR_0404, STAUR_7259, STAUR_4427, MetaCyc_GCZI_4427_MONOMER, STAUR_1601, MetaCyc_GCZI_1601_MONOMER, STAUR_7339, STAUR_7340, STAUR_7341, STAUR_7342, STAUR_1695, STAUR_2057, MetaCyc_GCZI_1695_MONOMER, STAUR_6378, STAUR_6035, MetaCyc_GCZI_6035_MONOMER, STAUR_6219, STAUR_7295, MetaCyc_GCZI_7295_MONOMER, STAUR_2714, STAUR_4028, STAUR_4493, MetaCyc_GCZI_4028_MONOMER, STAUR_4423, STAUR_2146, STAUR_5309, STAUR_1418, MetaCyc_GCZI_2146_MONOMER, MetaCyc_GCZI_5309_MONOMER, STAUR_2298, STAUR_4939, MetaCyc_GCZI_4939_MONOMER, MetaCyc_GCZI_2298_MONOMER, STAUR_2145, MetaCyc_GCZI_2145_MONOMER, STAUR_1668, MetaCyc_GCZI_1418_MONOMER, STAUR_5308, MetaCyc_GCZI_5308_MONOMER, STAUR_4733, MetaCyc_GCZI_4733_MONOMER, MetaCyc_GCZI_1668_MONOMER, STAUR_5697, MetaCyc_GCZI_5697_MONOMER, STAUR_6260, MetaCyc_GCZI_6260_MONOMER, STAUR_3441, STAUR_5311, STAUR_3426, STAUR_1279, STAUR_1618, STAUR_3178, STAUR_5314, MetaCyc_GCZI_5314_MONOMER, STAUR_4003, STAUR_4768, STAUR_5317, STAUR_6235, STAUR_5313, MetaCyc_GCZI_6036_MONOMER